One subsystem of AGORA2 Streptococcus lutetiensis 033, a genome-scale metabolic model of Streptococcus lutetiensis 033, version 2.01: 6 reactions and 7 genes.

- 2 proton + Hydroxymethylglutaryl-CoA + 2 Nicotinamide adenine dinucleotide - reduced → Coenzyme A + (R)-mevalonate + 2 Nicotinamide adenine dinucleotide in the cytosol. Hydroxymethylglutaryl CoA reductase (ir) (EC 1.1.1.88), encoded by g.206799.CDS.1336.
- ATP + (R)-mevalonate → (R)-5-phosphonatomevalonate(3-) + ADP + proton in the cytosol. Mevalonate Kinase (ATP) Cytosol, encoded by g.206799.CDS.1695 or g.206799.CDS.1623.
- (R)-5-phosphonatomevalonate(3-) + ATP → (R)-5-Diphosphomevalonate + ADP in the cytosol. Phosphomevalonate Kinase, Cytosol, encoded by g.206799.CDS.1403.
- (R)-5-Diphosphomevalonate + ATP → ADP + Carbon dioxide + Isopentenyl diphosphate + hydrogenphosphate in the cytosol. Diphosphomevalonate Decarboxylase, Cytosol, encoded by g.206799.CDS.1534.
- Isopentenyl diphosphate ⇌ Dimethylallyl diphosphate in the cytosol. Isopentenyl-Diphosphate D-Isomerase (EC 5.3.3.2), encoded by g.206799.CDS.1842.
- Coenzyme A + proton + Hydroxymethylglutaryl-CoA ⇌ Acetoacetyl-CoA + Acetyl-CoA + Water in the cytosol. Hydroxymethylglutaryl CoA synthase (EC 2.3.3.10), encoded by g.206799.CDS.1188.

Genes: g.206799.CDS.1534, g.206799.CDS.1336, g.206799.CDS.1188, g.206799.CDS.1842, g.206799.CDS.1695, g.206799.CDS.1623, g.206799.CDS.1403

Subsystem: Squalene and cholesterol synthesis